A KEGG organism pathway
Organism: Leifsonia sp. McL0608 (Prokaryotes > Bacteria > Actinomycetota > Leifsonia)
Genes are placed on KEGG's reference pathway by orthology. The organism may not use every step.
Only part of this genome's gene assignments is listed here.

## Genes
* rplK (AAYO93_03325): large subunit ribosomal protein L11 [K02867]
* rplN (AAYO93_14755): large subunit ribosomal protein L14 [K02874]
* rplP (AAYO93_14770): large subunit ribosomal protein L16 [K02878]
* rplT (AAYO93_11750): large subunit ribosomal protein L20 [K02887]
* rplX (AAYO93_14750): large subunit ribosomal protein L24 [K02895]
* rpmB (AAYO93_18505): large subunit ribosomal protein L28 [K02902]
* rpmG (AAYO93_18500): large subunit ribosomal protein L33 [K02913]
* rpmH (AAYO93_18680): 50S ribosomal protein L34 [K02914]
* rpsA (AAYO93_09275): small subunit ribosomal protein S1 [K02945]
* rpsL (AAYO93_14845): small subunit ribosomal protein S12 [K02950]
* rpsS (AAYO93_14785): small subunit ribosomal protein S19 [K02965]
* rpsG (AAYO93_14840): small subunit ribosomal protein S7 [K02992]
* rpsH (AAYO93_14740): small subunit ribosomal protein S8 [K02994]

Name of this pathway: Ribosome - Leifsonia sp. McL0608
KEGG pathway leil03010
Class: Genetic Information Processing > Translation
